One subsystem of 1395589.3 (emmamglass/PATHGENN), a genome-scale metabolic model of Leptospira interrogans serovar Linhai str. 56609: 6 reactions and 11 genes.
The model file names no subsystems; reactions are grouped by the subsystem or pathway that their identifiers have in BiGG, VMH, KEGG or MetaCyc, so a group may be only a fragment of its pathway.
Gene identifiers with a prefix, such as lis:LIL_11307, appear to be sequence matches in KEGG and can belong to other species.

1. Hexokinase, EC 2.7.1.1, 2.7.1.2
   D-Glucose + ATP <=> D-glucose-6-phosphate + ADP + H+  (cytosol)
   Genes: lis:LIL_11307

2. Myo-Inositol-1(Or 4)-Monophosphatase, EC 3.1.3.25
   Inositol 3-phosphate + H2O => Phosphate + L-Inositol  (cytosol)
   Genes: lil:LA_0033 or lis:LIL_11746 or lil:LA_0229

3. Dttp:Alpha-D-Glucose-1-Phosphate Thymidylyltransferase, EC 2.7.7.24
   Glucose-1-phosphate + TTP <=> dTDPglucose + PPi  (cytosol)
   Genes: lil:LA_1662 or lil:LA_3802 or xyl:ET495_09035

4. Dtdp-Glucose 4,6-Dehydratase, EC 4.2.1.46
   dTDPglucose => H2O + dTDP-4-oxo-6-deoxy-D-glucose  (cytosol)
   Genes: lis:LIL_12258

5. dTDP-4-dehydro-6-deoxy-D-glucose 3,5-epimerase, EC 5.1.3.13
   dTDP-4-oxo-6-deoxy-D-glucose <=> dTDP-4-oxo-L-rhamnose  (cytosol)
   Genes: lil:LA_1659

6. Dtdp-4-Dehydrorhamnose Reductase, EC 1.1.1.133
   dTDP-4-oxo-L-rhamnose + NADPH + H+ <=> dTDP-rhamnose + NADP  (cytosol)
   Genes: lis:LIL_12259 or lis:LIL_12304

Genes: lis:LIL_11307, lis:LIL_12259, lis:LIL_12304, lil:LA_0033, lis:LIL_11746, lil:LA_0229, lil:LA_1662, lil:LA_3802, xyl:ET495_09035, lis:LIL_12258, lil:LA_1659

Subsystem: Streptomycin biosynthesis